One subsystem of Path2Models BMID000000142532, a genome-scale metabolic model of Desulfobacula toluolica (strain DSM 7467 / Tol2): 8 reactions and 12 genes.
The model assigns no subsystems; reactions are grouped by the KEGG pathway of their KEGG reaction, so a group may be only a fragment of its pathway. Arrows are two-way because the pipeline did not curate directions.

1. Acetyl-CoA:acetyl-CoA C-acetyltransferase, EC 2.3.1.16, 2.3.1.9
   CoA + acetoacetyl-CoA(4-) ⇌ 2 acetyl-CoA(4-)  (intracellular)
   Genes: TOL2_C06770 or TOL2_C11420 or TOL2_C23660 or TOL2_C35070

2. 4-Carboxymuconolactone carboxy-lyase, EC 4.1.1.44
   H(+) + 2-(carboxylatomethyl)-5-oxo-2,5-dihydro-2-furoate(2-) ⇌ CO(2) + 5-oxo-4,5-dihydro-2-furylacetate  (intracellular)
   Genes: TOL2_C38280

3. benzoate:CoA ligase (AMP-forming), EC 6.2.1.25
   diphosphate(3-) + AMP + benzoyl-CoA ⇌ CoA + benzoate + ATP  (intracellular)
   Genes: TOL2_C15650

4. R05581, EC 1.1.1.-
   H(+) + NADH(2-) + 6-oxocyclohex-1-ene-1-carboxyl-CoA ⇌ 6-hydroxycyclohex-1-ene-1-carbonyl-CoA(4-) + NAD(+)  (intracellular)
   Genes: TOL2_C03830

5. Cyclohexa-1,5-dienecarbonyl-CoA hydro-lyase, EC 4.2.1.100
   6-hydroxycyclohex-1-ene-1-carbonyl-CoA(4-) ⇌ cyclohexa-1,5-diene-1-carbonyl-CoA(4-) + H2O  (intracellular)
   Genes: TOL2_C38220

6. R05594, EC 3.7.1.-
   2 H2O + 6-oxocyclohex-1-ene-1-carboxyl-CoA ⇌ H(+) + 3-hydroxypimeloyl-CoA(5-)  (intracellular)
   Genes: TOL2_C03810

7. (S)-3-Hydroxybutanoyl-CoA:NADP+ oxidoreductase, EC 1.1.1.157, 1.1.1.35
   H(+) + acetoacetyl-CoA(4-) + NADPH ⇌ (S)-3-hydroxybutanoyl-CoA(4-) + NADP(+)  (intracellular)
   Genes: TOL2_C06780 or TOL2_C01680

8. (S)-3-Hydroxybutanoyl-CoA hydro-lyase, EC 4.2.1.-, 4.2.1.116, 4.2.1.17, 4.2.1.55
   H2O + crotonoyl-CoA(4-) ⇌ (S)-3-hydroxybutanoyl-CoA(4-)  (intracellular)
   Genes: TOL2_C18410

Genes: TOL2_C06770, TOL2_C11420, TOL2_C23660, TOL2_C35070, TOL2_C38280, TOL2_C15650, TOL2_C38220, TOL2_C03830, TOL2_C03810, TOL2_C06780, TOL2_C01680, TOL2_C18410

Subsystem: Benzoate degradation